A KEGG organism pathway
Organism: Acetobacter pasteurianus IFO 3283-01-42C (Prokaryotes > Bacteria > Alphaproteobacteria > Acetobacter)
The steps and any description are KEGG's general ones. This genome's genes are matched to them by orthology.

Reactions
  L-Leucine <=> 4-Methyl-2-oxopentanoate. L-Leucine + 2-Oxoglutarate <=> 4-Methyl-2-oxopentanoate + L-Glutamate (R01090, EC 2.6.1.42). Catalysed by branched-chain amino acid aminotransferase: APA42C_19460, APA42C_21420.
  Enzyme N6-(dihydrolipoyl)lysine => Enzyme N6-(lipoyl)lysine. Enzyme N6-(dihydrolipoyl)lysine + NAD+ <=> Enzyme N6-(lipoyl)lysine + NADH + H+ (R07618, EC 1.8.1.4). Catalysed by dihydrolipoyl dehydrogenase: APA42C_07680, APA42C_12150.
  (S)-Methylmalonate semialdehyde => Methylmalonate. (S)-Methylmalonate semialdehyde + NAD+ + H2O <=> Methylmalonate + NADH + H+ (R03869, EC 1.2.1.3). Catalysed by aldehyde dehydrogenase (NAD+): APA42C_20430.
  L-Valine <=> 3-Methyl-2-oxobutanoic acid. L-Valine + 2-Oxoglutarate <=> 3-Methyl-2-oxobutanoic acid + L-Glutamate (R01214, EC 2.6.1.42). Catalysed by branched-chain amino acid aminotransferase: APA42C_19460, APA42C_21420.
  L-Isoleucine <=> (S)-3-Methyl-2-oxopentanoic acid. L-Isoleucine + 2-Oxoglutarate <=> (S)-3-Methyl-2-oxopentanoic acid + L-Glutamate (R02199, EC 2.6.1.42). Catalysed by branched-chain amino acid aminotransferase: APA42C_19460, APA42C_21420.
  L-3-Aminoisobutanoate <=> (S)-Methylmalonate semialdehyde. L-Alanine + (S)-Methylmalonate semialdehyde <=> Pyruvate + L-3-Aminoisobutanoate (R04187, EC 2.6.1.18). Catalysed by beta-alanine--pyruvate transaminase: APA42C_21580.
  L-3-Aminoisobutanoate <=> (S)-Methylmalonate semialdehyde. L-3-Aminoisobutanoate + 2-Oxoglutarate <=> (S)-Methylmalonate semialdehyde + L-Glutamate (R04188, EC 2.6.1.22). Catalysed by 4-aminobutyrate aminotransferase / (S)-3-amino-2-methylpropionate transaminase / 5-aminovalerate transaminase: APA42C_25330.

The pathway described above: Valine, leucine and isoleucine degradation - Acetobacter pasteurianus IFO 3283-01-42C
KEGG pathway apw00280
Class: Metabolism > Amino acid metabolism
